Cardiolipin Biosynthesis CL(a-13:0/a-15:0/i-24:0/i-18:0)[rac] (SMP0413269)

Organism: Mus musculus
Category: Metabolite Pathway / Metabolic

Description:
Cardiolipin (CL) is an important component of the inner mitochondrial membrane where it constitutes about 20% of the total lipid composition. It is essential for the optimal function of numerous enzymes that are involved in mitochondrial energy metabolism (Wikipedia). Cardiolipin biosynthesis occurs mainly in the mitochondria, but there also exists an alternative synthesis route for CDP-diacylglycerol that takes place in the endoplasmic reticulum. This second route may supplement this pathway. All membrane-localized enzymes are coloured dark green in the image. First, dihydroxyacetone phosphate (or glycerone phosphate) from glycolysis is used by the cytosolic enzyme glycerol-3-phosphate dehydrogenase [NAD(+)] to synthesize sn-glycerol 3-phosphate. Second, the mitochondrial outer membrane enzyme glycerol-3-phosphate acyltransferase esterifies an acyl-group to the sn-1 position of sn-glycerol 3-phosphate to form 1-acyl-sn-glycerol 3-phosphate (lysophosphatidic acid or LPA). Third, the enzyme 1-acyl-sn-glycerol-3-phosphate acyltransferase converts LPA into phosphatidic acid (PA or 1,2-diacyl-sn-glycerol 3-phosphate) by esterifying an acyl-group to the sn-2 position of the glycerol backbone. PA is then transferred to the inner mitochondrial membrane to continue cardiolipin synthesis. Fourth, magnesium-dependent phosphatidate cytidylyltransferase catalyzes the conversion of PA into CDP-diacylglycerol. Fifth, CDP-diacylglycerol--glycerol-3-phosphate 3-phosphatidyltransferase synthesizes phosphatidylglycerophosphate (PGP). Sixth, phosphatidylglycerophosphatase and protein-tyrosine phosphatase dephosphorylates PGP to form phosphatidylglycerol (PG). Last, cardiolipin synthase catalyzes the synthesis of cardiolipin by transferring a phosphatidyl group from a second CDP-diacylglycerol to PG. It requires a divalent metal cation cofactor.

Proteins:
Glycerol-3-phosphate dehydrogenase [NAD(+)], cytoplasmic (Gpd1, P13707); Glycerol-3-phosphate dehydrogenase [NAD(+)], cytoplasmic (Gpd1, Q5DTS5); 1-Acyl-sn-glycerol-3-phosphate acyltransferase epsilon (Agpat5, Q9D1E8); 1-acyl-sn-glycerol-3-phosphate acyltransferase epsilon (Agpat5, Q8CGN6); Phosphatidate cytidylyltransferase 2 (Cds2, Q99L43); Phosphatidate cytidylyltransferase 2 (Cds2, Q6NSU1); CDP-diacylglycerol--glycerol-3-phosphate 3-phosphatidyltransferase, mitochondrial (Pgs1, Q8BHF7); CDP-diacylglycerol--glycerol-3-phosphate 3-phosphatidyltransferase, mitochondrial (Pgs1, Q8R4R7); Phosphatidylglycerophosphatase and protein-tyrosine phosphatase 1 (Ptpmt1, Q66GT5); Phosphatidylglycerophosphatase and protein-tyrosine phosphatase 1 (Ptpmt1, Q9D622); Glycerol-3-phosphate acyltransferase; Cardiolipin synthase

Genes in the diagram:
Gpam, Crls1

Metabolites:
Anteisopentadecanoyl-CoA; Anteisotridecanoyl-CoA; CDP-DG(a-13:0/a-15:0); CDP-DG(i-24:0/i-18:0); Coenzyme A; Cytidine monophosphate; Cytidine triphosphate; Dihydroxyacetone phosphate; Glycerol 3-phosphate; Hydrogen Ion; LysoPA(a-13:0/0:0); NAD; NADH; PA(a-13:0/a-15:0); PG(16:0/16:0); PGP(a-13:0/a-15:0); Phosphate; Pyrophosphate; Water

Reactions among these elements:
1. Dihydroxyacetone phosphate + NADH => Glycerol 3-phosphate + NAD; enzyme: Glycerol-3-phosphate dehydrogenase [NAD(+)], cytoplasmic (Gpd1)
2. Anteisotridecanoyl-CoA + Glycerol 3-phosphate => Coenzyme A + LysoPA(a-13:0/0:0); enzyme: Glycerol-3-phosphate acyltransferase
3. LysoPA(a-13:0/0:0) + Anteisopentadecanoyl-CoA => PA(a-13:0/a-15:0) + Coenzyme A; enzyme: 1-Acyl-sn-glycerol-3-phosphate acyltransferase epsilon
4. Cytidine triphosphate + PA(a-13:0/a-15:0) => Pyrophosphate + CDP-DG(a-13:0/a-15:0); enzyme: Phosphatidate cytidylyltransferase 2
5. CDP-DG(a-13:0/a-15:0) + Glycerol 3-phosphate => PGP(a-13:0/a-15:0) + Cytidine monophosphate; enzyme: CDP-diacylglycerol--glycerol-3-phosphate 3-phosphatidyltransferase, mitochondrial

References:
PMID 3027100, PMID 3755721, PMID 3015943, PMID 1721057, PMID 16682971, PMID 16141072